Arginine and proline metabolism in an organism or community that the file does not name
Subsystem of Model Exported from COBRA Toolbox (emilpaulitz/PCM), a genome-scale metabolic model of an organism or community that the file does not name. It holds 44 reactions and 17 genes.

1. CBP synthase, EC 6.3.5.5
   H2O, water + 2 Adenosine 5-triphosphate + Glutamine + Bicarbonate → 2 Adenosine 5-diphosphate + Orthophosphate + Glutamate + 2 H+, proton + Carbamoyl phosphate  (chloroplast)
   Genes: ATTul_0_1G36750 and ATTul_0_3G36640

2. ATP:N-acetyl-L-glutamate 5-phosphotransferase (reversible), EC 2.7.2.8
   Adenosine 5-diphosphate + N-Acetyl-L-glutamate 5-phosphate → Adenosine 5-triphosphate + H+, proton + N-Acetyl-L-glutamate  (chloroplast)
   Genes: ATTul_0_3G52370

3. carbon-dioxide:ammonia ligase (ADP-forming,carbamate-phosphorylating)
   H2O, water + 2 Adenosine 5-triphosphate + CO2, carbon dioxide + Ammonia → 2 Adenosine 5-diphosphate + Orthophosphate + 3 H+, proton + Carbamoyl phosphate  (chloroplast)
   Genes: ATTul_0_1G36750
   Note: Imported from aragem model, gpr from Uniprot

4. N-(omega)-Hydroxyarginine,NADPH:oxygen oxidoreductase (nitric-oxide-forming)
   NADPH + 2 O2, oxygen + H+, proton + 2 N(omega)-Hydroxyarginine → 2 H2O, water + NADP+ + 2 L-Citrulline + 2 Nitric oxide  (chloroplast)
   Genes: ATTul_0_3G42700

5. L-glutamate:NAD+ oxidoreductase (deaminating)
   H2O, water + Glutamate + NAD+ → NADH + alpha-Ketoglutarate, 2-Oxoglutarate + H+, proton + Ammonia  (chloroplast)
   Genes: ATTul_0_5G51990
   Note: Imported from aragem model, gpr from Uniprot

6. L-glutamate:NAD+ oxidoreductase (deaminating) (reversible)
   NADH + alpha-Ketoglutarate, 2-Oxoglutarate + H+, proton + Ammonia → H2O, water + Glutamate + NAD+  (chloroplast)
   Genes: ATTul_0_5G51990
   Note: Imported from aragem model, gpr from Uniprot

7. L-glutamine amidohydrolase, EC 1.4.7.1, 2.6.1.85, 6.3.4.2, 6.3.5.5
   H2O, water + Glutamine → Glutamate + Ammonia  (chloroplast)
   Genes: ATTul_0_2G28140

8. acetyl-CoA:L-glutamate N-acetyltransferase
   [FA0705] CoA 2:0 [Acetyl coenzyme A] + Glutamate + H+, proton → N-Acetyl-L-glutamate + CoA  (chloroplast)
   Genes: ATTul_0_4G45160

9. acetyl-CoA:L-glutamate N-acetyltransferase (reversible)
   N-Acetyl-L-glutamate + CoA → [FA0705] CoA 2:0 [Acetyl coenzyme A] + Glutamate + H+, proton  (chloroplast)
   Genes: ATTul_0_4G45160

10. L-Aspartate:2-oxoglutarate aminotransferase (reversible), EC 2.6.1.1
   Glutamate + Oxaloacetate → alpha-Ketoglutarate, 2-Oxoglutarate + Aspartate  (chloroplast)
   Genes: ATTul_0_2G22120

11. L-Aspartate:2-oxoglutarate aminotransferase, EC 2.6.1.1
   alpha-Ketoglutarate, 2-Oxoglutarate + Aspartate → Glutamate + Oxaloacetate  (chloroplast)
   Genes: ATTul_0_2G22120

12. L-Aspartate:2-oxoglutarate aminotransferase (reversible), EC 2.6.1.1
   Glutamate + Oxaloacetate → alpha-Ketoglutarate, 2-Oxoglutarate + Aspartate  (chloroplast)
   Genes: ATTul_0_4G39480

13. L-Aspartate:2-oxoglutarate aminotransferase, EC 2.6.1.1
   alpha-Ketoglutarate, 2-Oxoglutarate + Aspartate → Glutamate + Oxaloacetate  (chloroplast)
   Genes: ATTul_0_4G39480

14. L-ornithine:2-oxo-acid aminotransferase (reversible)
   Glutamate + L-glutamic → alpha-Ketoglutarate, 2-Oxoglutarate + L-Ornithine + H+, proton  (chloroplast)
   Note: Evidence and GPR from Uniprot or BRENDA

15. L-ornithine:2-oxo-acid aminotransferase
   alpha-Ketoglutarate, 2-Oxoglutarate + L-Ornithine + H+, proton → Glutamate + L-glutamic  (chloroplast)
   Note: Evidence and GPR from Uniprot or BRENDA

16. N2-Acetyl-L-ornithine:L-glutamate N-acetyltransferase, EC 2.3.1.35
   Glutamate + H+, proton + N-Acetylornithine → L-Ornithine + N-Acetyl-L-glutamate  (chloroplast)

17. Carbamoyl-phosphate:L-ornithine carbamoyltransferase, EC 2.1.3.3
   L-Ornithine + Carbamoyl phosphate → Orthophosphate + L-Citrulline  (chloroplast)
   Genes: ATTul_0_1G67800

18. Carbamoyl-phosphate:L-ornithine carbamoyltransferase (reversible), EC 2.1.3.3
   Orthophosphate + L-Citrulline → L-Ornithine + Carbamoyl phosphate  (chloroplast)
   Genes: ATTul_0_1G67800

19. L-Citrulline:L-aspartate ligase (AMP-forming), EC 6.3.4.5
   Adenosine 5-triphosphate + Aspartate + L-Citrulline → Adenosine 5-monophosphate + Diphosphate, Pyrophosphate + N-(L-Arginino)succinate  (chloroplast)
   Genes: ATTul_0_4G32210

20. 2-(Nomega-L-arginino)succinate arginine-lyase (fumarate-forming), EC 4.3.2.1
   N-(L-Arginino)succinate → L-Arginine + 2 H+, proton + Fumarate  (chloroplast)
   Genes: ATTul_0_5G19070

21. L-arginine,NADPH:oxygen oxidoreductase (nitric-oxide-forming)
   3 NADPH + 4 O2, oxygen + 2 L-Arginine + 3 H+, proton → 4 H2O, water + 3 NADP+ + 2 L-Citrulline + 2 Nitric oxide  (chloroplast)
   Genes: ATTul_0_3G42700

22. L-glutamine amidohydrolase, EC 1.4.7.1, 2.6.1.85, 6.3.4.2, 6.3.5.5
   H2O, water + Glutamine → Glutamate + Ammonia  (chloroplast)
   Genes: ATTul_0_2G40030

23. N2-Acetyl-L-ornithine:2-oxoglutarate aminotransferase (reversible), EC 2.6.1.11
   Glutamate + N-Acetyl-L-glutamate 5-semialdehyde → alpha-Ketoglutarate, 2-Oxoglutarate + H+, proton + N-Acetylornithine  (chloroplast)
   Genes: ATTul_0_1G72830

24. N2-Acetyl-L-ornithine:2-oxoglutarate aminotransferase, EC 2.6.1.11
   alpha-Ketoglutarate, 2-Oxoglutarate + H+, proton + N-Acetylornithine → Glutamate + N-Acetyl-L-glutamate 5-semialdehyde  (chloroplast)
   Genes: ATTul_0_1G72830

25. L-erythro-4-hydroxyglutamate:2-oxoglutarate aminotransferase (reversible)
   Glutamate + (4R)-4-Hydroxy-2-oxoglutarate → alpha-Ketoglutarate, 2-Oxoglutarate + H+, proton + L-erythro-4-Hydroxyglutamate  (chloroplast)
   Genes: ATTul_0_2G22120

26. L-erythro-4-hydroxyglutamate:2-oxoglutarate aminotransferase
   alpha-Ketoglutarate, 2-Oxoglutarate + H+, proton + L-erythro-4-Hydroxyglutamate → Glutamate + (4R)-4-Hydroxy-2-oxoglutarate  (chloroplast)
   Genes: ATTul_0_2G22120

27. L-erythro-4-hydroxyglutamate:2-oxoglutarate aminotransferase (reversible)
   Glutamate + (4R)-4-Hydroxy-2-oxoglutarate → alpha-Ketoglutarate, 2-Oxoglutarate + H+, proton + L-erythro-4-Hydroxyglutamate  (chloroplast)
   Genes: ATTul_0_4G39480

28. L-erythro-4-hydroxyglutamate:2-oxoglutarate aminotransferase
   alpha-Ketoglutarate, 2-Oxoglutarate + H+, proton + L-erythro-4-Hydroxyglutamate → Glutamate + (4R)-4-Hydroxy-2-oxoglutarate  (chloroplast)
   Genes: ATTul_0_4G39480

29. 4-hydroxy-2-oxoglutarate glyoxylate-lyase (pyruvate-forming)
   (4R)-4-Hydroxy-2-oxoglutarate → Pyruvate + Glyoxylate + H+, proton  (chloroplast)
   Note: Evidence and GPR from Uniprot or BRENDA

30. L-arginine:pyruvate aminotransferase
   Pyruvate + L-Arginine + H+, proton → L-Alanine + 5-Guanidino-2-oxopentanoate  (chloroplast)
   Genes: ATTul_0_2G18840
   Note: Evidence and GPR from Uniprot or BRENDA

31. L-arginine,NADPH:oxygen oxidoreductase (N-(omega)-hydroxyarginine-forming)
   NADPH + O2, oxygen + L-Arginine + H+, proton → H2O, water + NADP+ + N(omega)-Hydroxyarginine  (chloroplast)
   Genes: ATTul_0_3G42700

32. L-glutamine amidohydrolase, EC 1.4.7.1, 2.6.1.85, 6.3.4.2, 6.3.5.5
   H2O, water + Glutamine → Glutamate + Ammonia  (chloroplast)
   Genes: ATTul_0_5G12960

33. L-glutamine amidohydrolase, EC 1.4.7.1, 2.6.1.85, 6.3.4.2, 6.3.5.5
   H2O, water + Glutamine → Glutamate + Ammonia  (chloroplast)
   Genes: ATTul_0_5G51990

34. N2-acetyl-L-ornithine amidohydrolase
   H2O, water + N-Acetylornithine → Acetate + L-Ornithine + H+, proton  (chloroplast)
   Note: Evidence and GPR from Uniprot or BRENDA

35. 2-(Nomega-L-arginino)succinate arginine-lyase (fumarate-forming) (reversible), EC 4.3.2.1
   L-Arginine + 2 H+, proton + Fumarate → N-(L-Arginino)succinate  (chloroplast)
   Genes: ATTul_0_5G19070

36. L-proline:NADP+ 5-oxidoreductase (reversible), EC 1.5.1.2
   NADPH + 2 H+, proton + (S)-1-pyrroline-5-carboxylate → NADP+ + L-Proline  (chloroplast)

37. L-proline:NADP+ 5-oxidoreductase, EC 1.5.1.2
   NADP+ + L-Proline → NADPH + 2 H+, proton + (S)-1-pyrroline-5-carboxylate  (chloroplast)

38. ATP:N-acetyl-L-glutamate 5-phosphotransferase, EC 2.7.2.8
   Adenosine 5-triphosphate + H+, proton + N-Acetyl-L-glutamate → Adenosine 5-diphosphate + N-Acetyl-L-glutamate 5-phosphate  (chloroplast)
   Genes: ATTul_0_3G52370

39. N-acetyl-L-glutamate-5-semialdehyde:NADP+ 5-oxidoreductase (phosphrylating) (reversible), EC 1.2.1.38
   NADPH + N-Acetyl-L-glutamate 5-phosphate → NADP+ + Orthophosphate + H+, proton + N-Acetyl-L-glutamate 5-semialdehyde  (chloroplast)
   Genes: ATTul_0_2G19950

40. 4-guanidinobutanamide amidohydrolase
   H2O, water + H+, proton + 4-Guanidinobutanamide → 4-Guanidinobutanoate + Ammonia  (chloroplast)
   Note: Evidence and GPR from Uniprot or BRENDA

41. (spontaneous) (reversible)
   H2O, water + H+, proton + (S)-1-pyrroline-5-carboxylate → L-glutamic  (chloroplast)

42. (spontaneous)
   L-glutamic → H2O, water + H+, proton + (S)-1-pyrroline-5-carboxylate  (chloroplast)

43. 4-(gamma-L-glutamylamino)butanoate amidohydrolase
   H2O, water + 4-(L-gamma-Glutamylamino)butanoate → Glutamate + H+, proton + 4-Aminobutanoate  (chloroplast)
   Note: Evidence and GPR from Uniprot or BRENDA

44. N-acetyl-L-glutamate-5-semialdehyde:NADP+ 5-oxidoreductase (phosphrylating), EC 1.2.1.38
   NADP+ + Orthophosphate + H+, proton + N-Acetyl-L-glutamate 5-semialdehyde → NADPH + N-Acetyl-L-glutamate 5-phosphate  (chloroplast)
   Genes: ATTul_0_2G19950

Genes: ATTul_0_1G36750, ATTul_0_3G36640, ATTul_0_3G42700, ATTul_0_5G51990, ATTul_0_2G28140, ATTul_0_2G40030, ATTul_0_5G12960, ATTul_0_4G45160, ATTul_0_2G22120, ATTul_0_4G39480, ATTul_0_5G19070, ATTul_0_1G67800, ATTul_0_4G32210, ATTul_0_1G72830, ATTul_0_3G52370, ATTul_0_2G19950, ATTul_0_2G18840